One subsystem of L_lactis_310 (DriesClose/Validation-PaRMMoSaHN), a genome-scale metabolic model of an organism or community that the file does not name: 5 reactions and 6 genes.

1. 5-phosphoribosylamine:diphosphate phospho-alpha-D-ribosyltransferase (glutamate-amidating), EC 2.4.2.14
   H2O + L-Glutamine + PRPP -> PPi + H+ + L-Glutamate + 5-Phosphoribosylamine  (cytosol)
   Genes: MAHDIM_08305

2. 5-Phospho-D-ribosylamine:glycine ligase (ADP-forming), EC 6.3.4.13, 6.3.1.3
   ATP + Glycine + 5-Phosphoribosylamine -> Phosphate + H+ + ADP + GAR  (cytosol)
   Genes: MAHDIM_08230

3. 10-Formyltetrahydrofolate:5'-phosphoribosylglycinamide formyltransferase, EC 2.1.2.2
   10-Formyltetrahydrofolate + GAR <-> H+ + Tetrahydrofolate + N-Formyl-GAR  (cytosol)
   Genes: MAHDIM_08275

4. 5'-Phosphoribosylformylglycinamide:L-glutamine amido-ligase (ADP-forming), EC 6.3.5.3
   H2O + ATP + L-Glutamine + N-Formyl-GAR -> Phosphate + H+ + ADP + L-Glutamate + 5'-Phosphoribosylformylglycinamidine  (cytosol)
   Genes: MAHDIM_08315 and MAHDIM_08320

5. 2-(Formamido)-N1-(5-phosphoribosyl)acetamidine cyclo-ligase (ADP-forming), EC 6.3.3.1
   ATP + 5'-Phosphoribosylformylglycinamidine -> Phosphate + H+ + ADP + AIR  (cytosol)
   Genes: MAHDIM_08280

Subsystem: 5-aminoimidazole ribonucleotide biosynthesis I